Sulfurospirillum_0 (cgj-tang/MAMBO_MCMC_run): Histidine metabolism
Organism: Sulfurospirillum deleyianum DSM 6946
13 reactions and 12 genes.
The model file names no subsystems; reactions are grouped by the subsystem or pathway that their identifiers have in BiGG, VMH, KEGG or MetaCyc, so a group may be only a fragment of its pathway.

1. 5-Amino-2-oxopentanoate:2-oxoglutarate aminotransferase (rxn02320_c0), EC 2.6.1.9
   2-Oxoglutarate + L-histidinol-phosphate <=> L-Glutamate + imidazole acetol-phosphate  (cytosol_0)
   Genes: (fig|525898.7.peg.220) and (fig|525898.7.peg.220)

2. N-Formimino-L-glutamate formiminohydrolase (rxn01639_c0), EC 3.5.3.8
   L-Glutamate + Formamide => H2O + N-Formimino-L-glutamate  (cytosol_0)
   Genes: fig|525898.7.peg.1460

3. 5-Formiminotetrahydrofolate:L-glutamate N-formiminotransferase (rxn01641_c0), EC 2.1.2.5
   L-Glutamate + 5-Formiminotetrahydrofolate <=> Tetrahydrofolate + N-Formimino-L-glutamate  (cytosol_0)
   Genes: fig|525898.7.peg.512

4. 1 5 phospho D ribosyl ATP diphosphate phospho alpha D ribosyl transferase (rxn00789_c0), EC 2.4.2.17
   ATP + PRPP => PPi + H+ + Phosphoribosyl-ATP  (cytosol_0)
   Genes: fig|525898.7.peg.595

5. Phosphoribosyl-ATP pyrophosphohydrolase (rxn02834_c0), EC 3.6.1.31
   H2O + Phosphoribosyl-ATP => PPi + 2 H+ + Phosphoribosyl-AMP  (cytosol_0)
   Genes: (fig|525898.7.peg.181) and (fig|525898.7.peg.181)

6. 1-(5-phospho-D-ribosyl)-AMP 1,6-hydrolase (rxn02835_c0), EC 3.5.4.19
   H2O + Phosphoribosyl-AMP <=> phosphoribosylformiminoaicar-phosphate  (cytosol_0)
   Genes: (fig|525898.7.peg.181) and (fig|525898.7.peg.181)

7. N 5 Phospho D ribosylformimino 5 amino 1 5 phospho D ribosyl 4 imidazolecarboxamide ketol isomerase (rxn03175_c0), EC 5.3.1.16
   H+ + phosphoribosylformiminoaicar-phosphate <=> phosphoribulosylformimino-AICAR-phosphate  (cytosol_0)
   Genes: fig|525898.7.peg.1787

8. Imidazole-glycerol-3-phosphate synthase (rxn03135_c0), EC 2.4.2.-, 4.1.3.-, 4.3.2.10
   L-Glutamine + phosphoribulosylformimino-AICAR-phosphate => L-Glutamate + 2 H+ + D-erythro-imidazol-glycerol-phosphate + AICAR  (cytosol_0)
   Genes: (fig|525898.7.peg.1788) and (fig|525898.7.peg.63)

9. D-erythro-1-(Imidazol-4-yl)glycerol 3-phosphate hydro-lyase (rxn02473_c0), EC 4.2.1.19
   D-erythro-imidazol-glycerol-phosphate => H2O + imidazole acetol-phosphate  (cytosol_0)
   Genes: fig|525898.7.peg.674

10. L-Histidinol-phosphate phosphohydrolase (rxn02160_c0), EC 3.1.3.15
   H2O + L-histidinol-phosphate => Phosphate + L-Histidinol  (cytosol_0)
   Genes: fig|525898.7.peg.1682

11. L-Histidinol:NAD+ oxidoreductase (rxn02159_c0), EC 1.1.1.23
   NAD + L-Histidinol <=> NADH + H+ + L-Histidinal  (cytosol_0)
   Genes: (fig|525898.7.peg.1358) or (fig|525898.7.peg.1358)

12. L-Histidinal:NAD+ oxidoreductase (rxn00863_c0), EC 1.1.1.23
   H2O + NAD + L-Histidinal => NADH + 2 H+ + L-Histidine  (cytosol_0)
   Genes: (fig|525898.7.peg.1358) or (fig|525898.7.peg.1358)

13. Imidazole acetaldehyde:NAD+ oxidoreductase (rxn02853_c0), EC 1.2.1.3
   H2O + NAD + Imidazole acetaldehyde => NADH + 2 H+ + 4-Imidazoleacetate  (cytosol_0)
   Genes: fig|525898.7.peg.315

Genes: fig|525898.7.peg.220, fig|525898.7.peg.595, fig|525898.7.peg.1682, fig|525898.7.peg.1358, fig|525898.7.peg.181, fig|525898.7.peg.1787, fig|525898.7.peg.1788, fig|525898.7.peg.63, fig|525898.7.peg.315, fig|525898.7.peg.1460, fig|525898.7.peg.674, fig|525898.7.peg.512